De Novo Triacylglycerol Biosynthesis TG(22:4(7Z,10Z,13Z,16Z)/18:3(6Z,9Z,12Z)/20:5(5Z,8Z,11Z,14Z,17Z)) (SMP0025352, PW026227)

Organism: Homo sapiens
Category: Metabolic

Summary
A triglyceride (TG, triacylglycerol, TAG, or triacylglyceride) is an ester derived from glycerol and three fatty acids. Triglycerides are the main constituents of body fat in humans and other animals, as well as vegetable fat. They are also present in the blood to enable the bidirectional transference of adipose fat and blood glucose from the liver, and are a major component of human skin oils. (Wikipedia) De novo biosynthesis of triglycerides is also known as the phosphatidic acid pathway, and it is mainly associated with the liver and adipose tissue. All membrane-localized enzymes are coloured dark green in the image. First, dihydroxyacetone phosphate (or glycerone phosphate) from glycolysis is used by the cytosolic enzyme glycerol-3-phosphate dehydrogenase [NAD(+)] to synthesize sn-glycerol 3-phosphate. Second, the mitochondrial outer membrane enzyme glycerol-3-phosphate acyltransferase esterifies an acyl-group to the sn-1 position of sn-glycerol 3-phosphate to form 1-acyl-sn-glycerol 3-phosphate (lysophosphatidic acid or LPA). The next three steps are localized to the endoplasmic reticulum membrane. The enzyme 1-acyl-sn-glycerol-3-phosphate acyltransferase converts LPA into phosphatidic acid (1,2-diacyl-sn-glycerol 3-phosphate) by esterifying an acyl-group to the sn-2 position of the glycerol backbone. Next, magnesium-dependent phosphatidate phosphatase catalyzes the conversion of phosphatidic acid into diacylglycerol. Last, the enzyme diacylglycerol O-acyltransferase synthesizes triacylglycerol from diacylglycerol and a fatty acyl-CoA.

Proteins
Glycerol-3-phosphate acyltransferase 1, mitochondrial (GPAM, Q9HCL2); Glycerol-3-phosphate dehydrogenase [NAD(+)], cytoplasmic (GPD1, P21695); 1-acyl-sn-glycerol-3-phosphate acyltransferase alpha (AGPAT1, Q99943); Diacylglycerol O-acyltransferase 1 (DGAT1, O75907); Phosphatidate phosphatase LPIN1 (LPIN1, Q14693)

Metabolites
Adrenoyl-CoA; Coenzyme A; DG(22:4(7Z,10Z,13Z,16Z)/18:3(6Z,9Z,12Z)/0:0); Dihydroxyacetone phosphate; Eicosapentaenoyl-CoA; Glycerol 3-phosphate; Hydrogen Ion; LPA(22:4(7Z,10Z,13Z,16Z)/0:0); NAD; NADH; PA(22:4(7Z,10Z,13Z,16Z)/18:3(6Z,9Z,12Z)); Phosphate; TG(22:4(7Z,10Z,13Z,16Z)/18:3(6Z,9Z,12Z)/20:5(5Z,8Z,11Z,14Z,17Z)); Water; gamma-Linolenoyl-CoA

Reactions
1. NADH + Dihydroxyacetone phosphate + Hydrogen Ion => NAD + Glycerol 3-phosphate; enzyme: Glycerol-3-phosphate dehydrogenase [NAD(+)], cytoplasmic (GPD1)
2. Glycerol 3-phosphate + Adrenoyl-CoA => Coenzyme A + LPA(22:4(7Z,10Z,13Z,16Z)/0:0); enzyme: Glycerol-3-phosphate acyltransferase 1, mitochondrial (GPAM)
3. LPA(22:4(7Z,10Z,13Z,16Z)/0:0) + gamma-Linolenoyl-CoA => Coenzyme A + PA(22:4(7Z,10Z,13Z,16Z)/18:3(6Z,9Z,12Z)); enzyme: 1-acyl-sn-glycerol-3-phosphate acyltransferase alpha (AGPAT1)
4. Water + PA(22:4(7Z,10Z,13Z,16Z)/18:3(6Z,9Z,12Z)) => Phosphate + DG(22:4(7Z,10Z,13Z,16Z)/18:3(6Z,9Z,12Z)/0:0); enzyme: Phosphatidate phosphatase LPIN1 (LPIN1)
5. Eicosapentaenoyl-CoA + DG(22:4(7Z,10Z,13Z,16Z)/18:3(6Z,9Z,12Z)/0:0) => Coenzyme A + TG(22:4(7Z,10Z,13Z,16Z)/18:3(6Z,9Z,12Z)/20:5(5Z,8Z,11Z,14Z,17Z)); enzyme: Diacylglycerol O-acyltransferase 1 (DGAT1)

Linked pathways
Glycolysis via Dihydroxyacetone phosphate

References
PMID 18238778, PMID 21873652, PMID 16214399, PMID 8944226, PMID 24549054, PMID 7772607, PMID 14702039, PMID 17974005